Fructose and mannose metabolism in Psychrobacter arcticus (strain DSM 17307 / 273-4)
Subsystem of Path2Models BMID000000141707, a genome-scale metabolic model of Psychrobacter arcticus (strain DSM 17307 / 273-4). It holds 11 reactions and 11 genes.
The model assigns no subsystems; reactions are grouped by the KEGG pathway of their KEGG reaction, so a group may be only a fragment of its pathway. Arrows are two-way because the pipeline did not curate directions.

1. D-fructose-1,6-bisphosphate D-glyceraldehyde-3-phosphate-lyase (glycerone-phosphate-forming), EC 4.1.2.13
   D-fructofuranose 1,6-bisphosphate(4-) <=> D-glyceraldehyde 3-phosphate + glycerone phosphate  (intracellular)
   Genes: Psyc_0085 or Psyc_0708 or MetaCyc_GI3A_87_MONOMER or MetaCyc_GI3A_732_MONOMER

2. D-glyceraldehyde-3-phosphate aldose-ketose-isomerase, EC 5.3.1.1
   glycerone phosphate <=> D-glyceraldehyde 3-phosphate  (intracellular)
   Genes: Psyc_0065 or MetaCyc_GI3A_65_MONOMER

3. D-Fructose 1-phosphate D-glyceraldehyde-3-phosphate-lyase, EC 4.1.2.13
   D-glyceraldehyde + glycerone phosphate <=> D-fructofuranose 1-phosphate(2-)  (intracellular)
   Genes: Psyc_0085 or Psyc_0708 or MetaCyc_GI3A_87_MONOMER or MetaCyc_GI3A_732_MONOMER

4. D-Fructose-1,6-bisphosphate 1-phosphohydrolase, EC 3.1.3.11
   H2O + D-fructofuranose 1,6-bisphosphate(4-) <=> beta-D-fructofuranose 6-phosphate(2-) + phosphate  (intracellular)
   Genes: Psyc_0541 or MetaCyc_GI3A_558_MONOMER

5. ATP:D-fructose-6-phosphate 1-phosphotransferase, EC 2.7.1.11
   H(+) + D-fructofuranose 1,6-bisphosphate(4-) + ADP <=> ATP + beta-D-fructofuranose 6-phosphate(2-)  (intracellular)
   Genes: Psyc_0541

6. diphosphate:D-fructose-6-phosphate 1-phosphotransferase, EC 2.7.1.90
   H(+) + D-fructofuranose 1,6-bisphosphate(4-) + phosphate <=> diphosphate(3-) + beta-D-fructofuranose 6-phosphate(2-)  (intracellular)
   Genes: Psyc_0541

7. D-mannose-6-phosphate aldose-ketose-isomerase, EC 5.3.1.8
   beta-D-fructofuranose 6-phosphate(2-) <=> D-mannopyranose 6-phosphate(2-)  (intracellular)

8. D-mannose 6-phosphate 1,6-phosphomutase, EC 5.4.2.8
   alpha-D-mannose 1-phosphate(2-) <=> D-mannopyranose 6-phosphate(2-)  (intracellular)
   Genes: Psyc_0111 or MetaCyc_GI3A_113_MONOMER

9. GTP:alpha-D-mannose-1-phosphate guanylyltransferase, EC 2.7.7.13
   H(+) + GTP + alpha-D-mannose 1-phosphate(2-) <=> diphosphate(3-) + GDP-alpha-D-mannose  (intracellular)

10. GDP-D-mannose:NAD+ 6-oxidoreductase, EC 1.1.1.132
   H2O + 2 NAD(+) + GDP-alpha-D-mannose <=> 3 H(+) + 2 NADH(2-) + GDP-D-mannuronate  (intracellular)
   Genes: MetaCyc_GI3A_674_MONOMER

11. R02438
   L-rhamnofuranose <=> L-rhamnopyranose  (intracellular)